iIS312_Epimastigote_20260219_7166 (ranaabarghout/kinGEMs): Transport, Glycosomal
Organism: an organism or community that the file does not name
11 reactions.
The model file names no subsystems; reactions are grouped by the subsystem or pathway that their identifiers have in BiGG, VMH, KEGG or MetaCyc, so a group may be only a fragment of its pathway.

1. Succinate transporter, peroxisome
   Succinate [cytosol] => Succinate [peroxisome/glyoxysome]
   MetaNetX MNXR104619 Closed in the default model.

2. Phosphate transporter, peroxisome
   Phosphate [cytosol] => Phosphate [peroxisome/glyoxysome]
   Rhea 32824, 32826; MetaNetX MNXR102871

3. Cytoplasm2glycosome,dhap,glyc3p
   Dihydroxyacetone phosphate [peroxisome/glyoxysome] + Glycerol 3-phosphate [cytosol] => Dihydroxyacetone phosphate [cytosol] + Glycerol 3-phosphate [peroxisome/glyoxysome]

4. Cytoplasm2glycosome,pep
   Phosphoenolpyruvate [cytosol] => Phosphoenolpyruvate [peroxisome/glyoxysome]

5. 3-Phospho-D-glycerate transport, glycosome to cytosol
   3-Phospho-D-glycerate [peroxisome/glyoxysome] => 3-Phospho-D-glycerate [cytosol]
   MetaNetX MNXR94974

6. Pyruvate transport out of peroxisome into the cytosol
   Pyruvate [peroxisome/glyoxysome] => Pyruvate [cytosol]

7. Cytoplasm2glycosome,glyc
   Glycerol [cytosol] => Glycerol [peroxisome/glyoxysome]

8. Cytoplasm2glycosome,glucose
   B DASH D DASH glucose c [cytosol] => B DASH D DASH glucose c [peroxisome/glyoxysome]

9. Cytoplasm2glycosome,13dpg
   3-Phospho-D-glyceroyl phosphate [peroxisome/glyoxysome] => 3-Phospho-D-glyceroyl phosphate [cytosol]

10. Transport reaction for malate
   L-Malate [peroxisome/glyoxysome] => L-Malate [cytosol]
   MetaNetX MNXR101367

11. Cytoplasm2glycosome,glucose
   A DASH D DASH glucose c [cytosol] => A DASH D DASH glucose c [peroxisome/glyoxysome]